L-ascorbate degradation I (bacterial, anaerobic) in an organism or community that the file does not name
Subsystem of 382_genome (pavan-kumar-s/community_modelling), a genome-scale metabolic model of an organism or community that the file does not name. It holds 3 reactions and 7 genes.

1. L-ribulose-5-phosphate 3-epimerase (rxn02321_c0), EC 5.1.3.22
   L-ribulose-5-phosphate <-> L-Xylulose 5-phosphate  (cytosol)
   Genes: NODE_1_3074809_3075660 or NODE_1_2301499_2302341

2. L-ribulose-5-phosphate 4-epimerase (rxn04082_c0), EC 5.1.3.4
   L-ribulose-5-phosphate <-> D-Xylulose5-phosphate  (cytosol)
   Genes: NODE_1_3075663_3076346 or NODE_1_3352979_3352290 or NODE_1_2302344_2303033

3. 3-dehydro-L-gulonate-6-phosphate carboxy-lyase (rxn04928_c0), EC 4.1.1.85
   H+ + 3-keto-L-gulonate-6-phosphate -> CO2 + L-Xylulose 5-phosphate  (cytosol)
   Genes: NODE_1_3074149_3074796 or NODE_1_2300832_2301479